Pathway: Metabolic pathways - Fulvitalea axinellae (part 4 of 7)
KEGG pathway fax01100
Organism: Fulvitalea axinellae (Prokaryotes > Bacteria > Bacteroidota > Fulvitalea)
Projected from a reference pathway through KEGG orthologs, so not all of it need apply to this organism.

Pimeloyl-ACP biosynthesis, BioC-BioH pathway, malonyl-ACP => pimeloyl-ACP (module M00572, partly present)
1) Malonyl-[acyl-carrier protein] <=> Malonyl-[acp] methyl ester. S-Adenosyl-L-methionine + Malonyl-[acyl-carrier protein] <=> S-Adenosyl-L-homocysteine + Malonyl-[acp] methyl ester (R09543, EC 2.1.1.197). Catalysed by malonyl-CoA O-methyltransferase: FUAX_20220.
2) Malonyl-[acp] methyl ester <=> 3-Ketoglutaryl-[acp] methyl ester. Malonyl-[acp] methyl ester + Malonyl-[acyl-carrier protein] <=> 3-Ketoglutaryl-[acp] methyl ester + CO2 + Acyl-carrier protein (R10115, EC 2.3.1.179). Catalysed by 3-oxoacyl-[acyl-carrier-protein] synthase II: fabF.
3) 3-Ketoglutaryl-[acp] methyl ester <=> 3-Hydroxyglutaryl-[acp] methyl ester. 3-Ketoglutaryl-[acp] methyl ester + NADPH + H+ <=> 3-Hydroxyglutaryl-[acp] methyl ester + NADP+ (R10116, EC 1.1.1.100). Catalysed by 3-oxoacyl-[acyl-carrier protein] reductase: FUAX_02890, FUAX_07850.
4) 3-Hydroxyglutaryl-[acp] methyl ester <=> Enoylglutaryl-[acp] methyl ester. Reaction R10117. No gene is listed for this step.
5) Enoylglutaryl-[acp] methyl ester <=> Glutaryl-[acp] methyl ester. Enoylglutaryl-[acp] methyl ester + NADPH + H+ <=> Glutaryl-[acp] methyl ester + NADP+ (R10118, EC 1.3.1.10). Catalysed by enoyl-[acyl-carrier protein] reductase I: FUAX_34040.
6) Glutaryl-[acp] methyl ester <=> 3-Ketopimeloyl-[acp] methyl ester. Glutaryl-[acp] methyl ester + Malonyl-[acyl-carrier protein] <=> 3-Ketopimeloyl-[acp] methyl ester + CO2 + Acyl-carrier protein (R10119, EC 2.3.1.179). Catalysed by 3-oxoacyl-[acyl-carrier-protein] synthase II: fabF.
7) 3-Ketopimeloyl-[acp] methyl ester <=> 3-Hydroxypimeloyl-[acp] methyl ester. 3-Ketopimeloyl-[acp] methyl ester + NADPH + H+ <=> 3-Hydroxypimeloyl-[acp] methyl ester + NADP+ (R10120, EC 1.1.1.100). Catalysed by 3-oxoacyl-[acyl-carrier protein] reductase: FUAX_02890, FUAX_07850.
8) 3-Hydroxypimeloyl-[acp] methyl ester <=> Enoylpimeloyl-[acp] methyl ester. Reaction R10121. No gene is listed for this step.
9) Enoylpimeloyl-[acp] methyl ester <=> Pimeloyl-[acyl-carrier protein] methyl ester. Enoylpimeloyl-[acp] methyl ester + NADPH + H+ <=> Pimeloyl-[acyl-carrier protein] methyl ester + NADP+ (R10122, EC 1.3.1.10). Catalysed by enoyl-[acyl-carrier protein] reductase I: FUAX_34040.
10) Pimeloyl-[acyl-carrier protein] methyl ester <=> Pimeloyl-[acyl-carrier protein]. Pimeloyl-[acyl-carrier protein] methyl ester + H2O <=> Pimeloyl-[acyl-carrier protein] + Methanol (R09725, EC 3.1.1.85). Catalysed by pimeloyl-[acyl-carrier protein] methyl ester esterase: FUAX_20230.

Thiamine biosynthesis, prokaryotes, AIR (+ DXP/tyrosine) => TMP/TPP (module M00127, partly present)
1) Sulfur-carrier protein <=> Adenylyl-[sulfur-carrier protein]. Reaction R07459. No gene is listed for this step.
2) Adenylyl-[sulfur-carrier protein] <=> Thiocarboxy-[sulfur-carrier protein]. Reaction R07461. No gene is listed for this step.
3) New starting compound: L-Tyrosine <=> Iminoglycine. L-Tyrosine + S-Adenosyl-L-methionine + Reduced acceptor <=> Iminoglycine + 4-Cresol + 5'-Deoxyadenosine + L-Methionine + Acceptor (R10246, EC 4.1.99.19). Catalysed by 2-iminoacetate synthase: thiH (FUAX_48090).
4) 1-Deoxy-D-xylulose 5-phosphate + Iminoglycine + Thiocarboxy-[sulfur-carrier protein] <=> 2-[(2R,5Z)-2-Carboxy-4-methylthiazol-5(2H)-ylidene]ethyl phosphate. 1-Deoxy-D-xylulose 5-phosphate + Iminoglycine + Thiocarboxy-[sulfur-carrier protein] <=> 2-[(2R,5Z)-2-Carboxy-4-methylthiazol-5(2H)-ylidene]ethyl phosphate + Sulfur-carrier protein + 2 H2O (R10247, EC 2.8.1.10). Catalysed by thiazole synthase: thiG (FUAX_48080).
5) 2-[(2R,5Z)-2-Carboxy-4-methylthiazol-5(2H)-ylidene]ethyl phosphate <=> 2-(2-Carboxy-4-methylthiazol-5-yl)ethyl phosphate. Reaction R09977. No gene is listed for this step.
6) New starting compound: Aminoimidazole ribotide <=> 4-Amino-2-methyl-5-(phosphooxymethyl)pyrimidine. Aminoimidazole ribotide + S-Adenosyl-L-methionine <=> 4-Amino-2-methyl-5-(phosphooxymethyl)pyrimidine + 5'-Deoxyadenosine + L-Methionine + Formate + CO (R03472, EC 4.1.99.17). Catalysed by phosphomethylpyrimidine synthase: thiC (FUAX_48060).
7) 4-Amino-2-methyl-5-(phosphooxymethyl)pyrimidine <=> 4-Amino-5-hydroxymethyl-2-methylpyrimidine diphosphate. ATP + 4-Amino-2-methyl-5-(phosphooxymethyl)pyrimidine <=> ADP + 4-Amino-5-hydroxymethyl-2-methylpyrimidine diphosphate (R04509, EC 2.7.4.7). Catalysed by hydroxymethylpyrimidine/phosphomethylpyrimidine kinase: FUAX_09580.
8) 4-Amino-5-hydroxymethyl-2-methylpyrimidine diphosphate + 2-(2-Carboxy-4-methylthiazol-5-yl)ethyl phosphate <=> Thiamin monophosphate. 4-Amino-5-hydroxymethyl-2-methylpyrimidine diphosphate + 2-(2-Carboxy-4-methylthiazol-5-yl)ethyl phosphate <=> Thiamin monophosphate + Diphosphate + CO2 (R10712, EC 2.5.1.3). Catalysed by thiamine-phosphate pyrophosphorylase: thiE (FUAX_48070), thiE1 (FUAX_48390).
9) Thiamin monophosphate <=> Thiamin diphosphate. ATP + Thiamin monophosphate <=> ADP + Thiamin diphosphate (R00617, EC 2.7.4.16). Catalysed by thiamine-monophosphate kinase: thiL (FUAX_23630).

De novo pyrimidine biosynthesis, glutamine (+ PRPP) => UMP (module M00051, partly present)
1) L-Glutamine <=> Carbamoyl phosphate. 2 ATP + L-Glutamine + HCO3- + H2O <=> 2 ADP + Orthophosphate + L-Glutamate + Carbamoyl phosphate (R00575, EC 6.3.5.5). Catalysed by carbamoyl-phosphate synthase large subunit: carB (FUAX_04060); carbamoyl-phosphate synthase small subunit: carA (FUAX_33530).
2) Carbamoyl phosphate <=> N-Carbamoyl-L-aspartate. Carbamoyl phosphate + L-Aspartate <=> Orthophosphate + N-Carbamoyl-L-aspartate (R01397, EC 2.1.3.2). Catalysed by aspartate carbamoyltransferase catalytic subunit: pyrB (FUAX_21840).
3) N-Carbamoyl-L-aspartate <=> (S)-Dihydroorotate. (S)-Dihydroorotate + H2O <=> N-Carbamoyl-L-aspartate (R01993, EC 3.5.2.3). Catalysed by dihydroorotase: pyrC1 (FUAX_03990), pyrC2 (FUAX_28130).
4) (S)-Dihydroorotate <=> Orotate. (S)-Dihydroorotate + Quinone <=> Orotate + Hydroquinone (R01868, EC 1.3.5.2). Catalysed by dihydroorotate dehydrogenase: pyrD (FUAX_35850).
5) Orotate + 5-Phospho-alpha-D-ribose 1-diphosphate <=> Orotidine 5'-phosphate. Orotidine 5'-phosphate + Diphosphate <=> Orotate + 5-Phospho-alpha-D-ribose 1-diphosphate (R01870, EC 2.4.2.10). Catalysed by orotate phosphoribosyltransferase: pyrE (FUAX_32240).
6) Orotidine 5'-phosphate <=> UMP. Orotidine 5'-phosphate <=> UMP + CO2 (R00965, EC 4.1.1.23). Catalysed by orotidine-5'-phosphate decarboxylase: pyrF (FUAX_27040).

Arginine biosynthesis, glutamate => acetylcitrulline => arginine (module M00845, partly present)
1) L-Glutamate <=> N-Acetyl-L-glutamate. Reaction R00259. No gene is listed for this step.
2) N-Acetyl-L-glutamate <=> N-Acetyl-L-glutamate 5-phosphate. ATP + N-Acetyl-L-glutamate <=> ADP + N-Acetyl-L-glutamate 5-phosphate (R02649, EC 2.7.2.8). Catalysed by acetylglutamate kinase: argB (FUAX_38680).
3) N-Acetyl-L-glutamate 5-phosphate <=> N-Acetyl-L-glutamate 5-semialdehyde. N-Acetyl-L-glutamate 5-semialdehyde + Orthophosphate + NADP+ <=> N-Acetyl-L-glutamate 5-phosphate + NADPH + H+ (R03443, EC 1.2.1.38). Catalysed by N-acetyl-gamma-glutamyl-phosphate reductase: argC (FUAX_38710).
4) N-Acetyl-L-glutamate 5-semialdehyde <=> N-Acetylornithine. N-Acetylornithine + 2-Oxoglutarate <=> N-Acetyl-L-glutamate 5-semialdehyde + L-Glutamate (R02283, EC 2.6.1.11). Catalysed by acetylornithine/N-succinyldiaminopimelate aminotransferase: argD_2.
5) N-Acetylornithine + Carbamoyl phosphate <=> N-Acetyl-L-citrulline. Reaction R07245. No gene is listed for this step.
6) N-Acetyl-L-citrulline <=> L-Citrulline. N-Acetyl-L-citrulline + H2O <=> Acetate + L-Citrulline (R09107, EC 3.5.1.16). Catalysed by acetylornithine deacetylase: FUAX_40040.
7) L-Citrulline + L-Aspartate <=> N-(L-Arginino)succinate. ATP + L-Citrulline + L-Aspartate <=> AMP + Diphosphate + N-(L-Arginino)succinate (R01954, EC 6.3.4.5). Catalysed by argininosuccinate synthase: FUAX_40030.
8) N-(L-Arginino)succinate <=> L-Arginine + Fumarate. N-(L-Arginino)succinate <=> Fumarate + L-Arginine (R01086, EC 4.3.2.1). Catalysed by argininosuccinate lyase: argH (FUAX_40050).

PreQ1 biosynthesis, GTP => 7-Aminomethyl-7-deazaguanine (module M00988, partly present)
1) GTP <=> Formamidopyrimidine nucleoside triphosphate. Reaction R00428 (folE1, folE2), as in step 1 of module M00126.
2) Formamidopyrimidine nucleoside triphosphate <=> 2,5-Diaminopyrimidine nucleoside triphosphate. Reaction R05046 (folE1, folE2), as in step 2 of module M00126.
3) 2,5-Diaminopyrimidine nucleoside triphosphate <=> 2,5-Diamino-6-(5'-triphosphoryl-3',4'-trihydroxy-2'-oxopentyl)-amino-4-oxopyrimidine. Reaction R05048 (folE1, folE2), as in step 3 of module M00126.
4) 2,5-Diamino-6-(5'-triphosphoryl-3',4'-trihydroxy-2'-oxopentyl)-amino-4-oxopyrimidine <=> 7,8-Dihydroneopterin 3'-triphosphate. Reaction R04639 (folE1, folE2), as in step 4 of module M00126.
5) 7,8-Dihydroneopterin 3'-triphosphate <=> 6-Carboxy-5,6,7,8-tetrahydropterin. 7,8-Dihydroneopterin 3'-triphosphate + H2O <=> 6-Carboxy-5,6,7,8-tetrahydropterin + Acetaldehyde + Triphosphate (R09959, EC 4.1.2.50). Catalysed by 6-pyruvoyltetrahydropterin/6-carboxytetrahydropterin synthase: FUAX_28450, ygcM (FUAX_30970).
6) 6-Carboxy-5,6,7,8-tetrahydropterin <=> 7-Carboxy-7-carbaguanine. 6-Carboxy-5,6,7,8-tetrahydropterin <=> 7-Carboxy-7-carbaguanine + Ammonia (R10002, EC 4.3.99.3). Catalysed by 7-carboxy-7-deazaguanine synthase: queE (FUAX_14360).
7) 7-Carboxy-7-carbaguanine <=> 7-Cyano-7-carbaguanine. Reaction R09978. No gene is listed for this step.
8) 7-Cyano-7-carbaguanine <=> 7-Aminomethyl-7-carbaguanine. Reaction R07605. No gene is listed for this step.

Shikimate pathway, phosphoenolpyruvate + erythrose-4P => chorismate (module M00022, partly present)
1) Phosphoenolpyruvate + D-Erythrose 4-phosphate <=> 2-Dehydro-3-deoxy-D-arabino-heptonate 7-phosphate. Reaction R01826. No gene is listed for this step.
2) 2-Dehydro-3-deoxy-D-arabino-heptonate 7-phosphate <=> 3-Dehydroquinate. 2-Dehydro-3-deoxy-D-arabino-heptonate 7-phosphate <=> 3-Dehydroquinate + Orthophosphate (R03083, EC 4.2.3.4). Catalysed by 3-dehydroquinate synthase: aroB (FUAX_30350).
3) 3-Dehydroquinate <=> 3-Dehydroshikimate. 3-Dehydroquinate <=> 3-Dehydroshikimate + H2O (R03084, EC 4.2.1.10). Catalysed by 3-dehydroquinate dehydratase II: aroQ (FUAX_11750).
4) 3-Dehydroshikimate <=> Shikimate. Reaction R02413. No gene is listed for this step.
5) Shikimate <=> Shikimate 3-phosphate. ATP + Shikimate <=> ADP + Shikimate 3-phosphate (R02412, EC 2.7.1.71). Catalysed by shikimate kinase: aroK (FUAX_03630).
6) Shikimate 3-phosphate <=> 5-O-(1-Carboxyvinyl)-3-phosphoshikimate. Phosphoenolpyruvate + Shikimate 3-phosphate <=> Orthophosphate + 5-O-(1-Carboxyvinyl)-3-phosphoshikimate (R03460, EC 2.5.1.19). Catalysed by 3-phosphoshikimate 1-carboxyvinyltransferase: aroA (FUAX_30330).
7) 5-O-(1-Carboxyvinyl)-3-phosphoshikimate <=> Chorismate. 5-O-(1-Carboxyvinyl)-3-phosphoshikimate <=> Chorismate + Orthophosphate (R01714, EC 4.2.3.5). Catalysed by chorismate synthase: aroC (FUAX_27700).

Pyrimidine deoxyribonucleotide biosynthesis, UDP => dTTP (module M00938, partly present)
1) UDP <=> dUDP. Reaction R02018 (nrdA, nrdB), as in step 7 of module M00053.
2) dUDP <=> dUTP. Reaction R02331 (ndk), as in step 8 of module M00053.
3) dUTP <=> dUMP. dUTP + H2O <=> dUMP + Diphosphate (R02100, EC 3.6.1.23). Catalysed by dUTP diphosphatase: dut (FUAX_03800).
4) dUMP <=> dTMP. dUMP + 5,10-Methylenetetrahydrofolate <=> Dihydrofolate + dTMP (R02101, EC 2.1.1.45). Catalysed by thymidylate synthase: thyA (FUAX_30680).
5) dTMP <=> dTDP. Reaction R02094. No gene is listed for this step.
6) dTDP <=> dTTP. ATP + dTDP <=> ADP + dTTP (R02093, EC 2.7.4.6). Catalysed by nucleoside-diphosphate kinase: ndk.

Glucuronate degradation, glucuronate => pyruvate + glyceraldehyde-3P (module M00061, partly present)
1) D-Glucuronate <=> D-Fructuronate (R01482, EC 5.3.1.12). Catalysed by glucuronate isomerase: uxaC.
2) D-Fructuronate <=> D-Mannonate. Reaction R02454. No gene is listed for this step.
3) D-Mannonate <=> 2-Dehydro-3-deoxy-D-gluconate. D-Mannonate <=> 2-Dehydro-3-deoxy-D-gluconate + H2O (R05606, EC 4.2.1.8). Catalysed by mannonate dehydratase: uxuA (FUAX_45750).
4) 2-Dehydro-3-deoxy-D-gluconate <=> 2-Dehydro-3-deoxy-6-phospho-D-gluconate. Reaction R01541 (FUAX_45740), as in step 4 of module M00631.
5) 2-Dehydro-3-deoxy-6-phospho-D-gluconate <=> Pyruvate + D-Glyceraldehyde 3-phosphate. Reaction R05605 (FUAX_45720), as in step 5 of module M00631.

Tyrosine degradation, tyrosine => homogentisate (module M00044, partly present)
1) L-Tyrosine <=> 3-(4-Hydroxyphenyl)pyruvate. L-Tyrosine + 2-Oxoglutarate <=> 3-(4-Hydroxyphenyl)pyruvate + L-Glutamate (R00734, EC 2.6.1.1, 2.6.1.9). Catalysed by aspartate aminotransferase: aspC1 (FUAX_04080); histidinol-phosphate aminotransferase: hisC_1, hisC_2.
2) 3-(4-Hydroxyphenyl)pyruvate <=> Homogentisate. 3-(4-Hydroxyphenyl)pyruvate + Oxygen <=> Homogentisate + CO2 (R02521, EC 1.13.11.27). Catalysed by 4-hydroxyphenylpyruvate dioxygenase: hppD (FUAX_23810).
3) Homogentisate <=> 4-Maleylacetoacetate. Homogentisate + Oxygen <=> 4-Maleylacetoacetate (R02519, EC 1.13.11.5). Catalysed by homogentisate 1,2-dioxygenase: hmgA (FUAX_23820).
4) 4-Maleylacetoacetate <=> 4-Fumarylacetoacetate. Reaction R03181. No gene is listed for this step.
5) 4-Fumarylacetoacetate <=> Acetoacetate + Fumarate. Acetoacetate + Fumarate <=> 4-Fumarylacetoacetate + H2O (R01364, EC 3.7.1.2). Catalysed by fumarylacetoacetase: fahA (FUAX_23800).

Pantothenate biosynthesis, valine/L-aspartate => pantothenate (module M00119, partly present)
1) L-Valine <=> 3-Methyl-2-oxobutanoic acid. Reaction R01214 (FUAX_11600, FUAX_32330), as in step 5 of module M00019.
2) 3-Methyl-2-oxobutanoic acid <=> 2-Dehydropantoate. 5,10-Methylenetetrahydrofolate + 3-Methyl-2-oxobutanoic acid + H2O <=> Tetrahydrofolate + 2-Dehydropantoate (R01226, EC 2.1.2.11). Catalysed by 3-methyl-2-oxobutanoate hydroxymethyltransferase: panB (FUAX_00810).
3) 2-Dehydropantoate <=> (R)-Pantoate. Reaction R02472. No gene is listed for this step.
4) New starting compound: L-Aspartate <=> beta-Alanine. L-Aspartate <=> beta-Alanine + CO2 (R00489, EC 4.1.1.11, 4.1.1.15). Catalysed by aspartate 1-decarboxylase: panD (FUAX_01100); glutamate decarboxylase: gadB (FUAX_39380).
5) (R)-Pantoate + beta-Alanine <=> Pantothenate. ATP + (R)-Pantoate + beta-Alanine <=> AMP + Diphosphate + Pantothenate (R02473, EC 6.3.2.1). Catalysed by pantoate--beta-alanine ligase: panC (FUAX_01110).

UDP-MurNAc biosynthesis, Fru-6P => UDP-MurNAc (module M00995, partly present)
1) D-Fructose 6-phosphate <=> D-Glucosamine 6-phosphate. L-Glutamine + D-Fructose 6-phosphate <=> L-Glutamate + D-Glucosamine 6-phosphate (R00768, EC 2.6.1.16). Catalysed by glutamine---fructose-6-phosphate transaminase (isomerizing): glmS (FUAX_01140).
2) D-Glucosamine 6-phosphate <=> alpha-D-Glucosamine 1-phosphate. Reaction R02060. No gene is listed for this step.
3) alpha-D-Glucosamine 1-phosphate <=> N-Acetyl-alpha-D-glucosamine 1-phosphate. Reaction R05332. No gene is listed for this step.
4) N-Acetyl-alpha-D-glucosamine 1-phosphate <=> UDP-N-acetyl-alpha-D-glucosamine. Reaction R00416. No gene is listed for this step.
5) UDP-N-acetyl-alpha-D-glucosamine <=> UDP-N-acetyl-3-(1-carboxyvinyl)-D-glucosamine. Phosphoenolpyruvate + UDP-N-acetyl-alpha-D-glucosamine <=> UDP-N-acetyl-3-(1-carboxyvinyl)-D-glucosamine + Orthophosphate (R00660, EC 2.5.1.7). Catalysed by UDP-N-acetylglucosamine 1-carboxyvinyltransferase: murA (FUAX_12360).
6) UDP-N-acetyl-3-(1-carboxyvinyl)-D-glucosamine <=> UDP-N-acetylmuramate. UDP-N-acetylmuramate + NAD+ <=> UDP-N-acetyl-3-(1-carboxyvinyl)-D-glucosamine + NADH + H+ (R03191, EC 1.3.1.98). Catalysed by UDP-N-acetylmuramate dehydrogenase: murB (FUAX_20100). Alternatively: UDP-N-acetylmuramate + NADP+ <=> UDP-N-acetyl-3-(1-carboxyvinyl)-D-glucosamine + NADPH + H+ (R03192, EC 1.3.1.98). Catalysed by UDP-N-acetylmuramate dehydrogenase: murB.

Phenylalanine biosynthesis, chorismate => phenylpyruvate => phenylalanine (module M00024, partly present)
1) Chorismate <=> Prephenate (R01715, EC 5.4.99.5). Catalysed by chorismate mutase: FUAX_30360; chorismate mutase / prephenate dehydratase: pheA (FUAX_38110).
2) Prephenate <=> Phenylpyruvate. Prephenate <=> Phenylpyruvate + H2O + CO2 (R01373, EC 4.2.1.51). Catalysed by chorismate mutase / prephenate dehydratase: pheA.
3) Phenylpyruvate <=> L-Phenylalanine. L-Phenylalanine + 2-Oxoglutarate <=> Phenylpyruvate + L-Glutamate (R00694, EC 2.6.1.1, 2.6.1.9). Catalysed by aspartate aminotransferase: aspC1; histidinol-phosphate aminotransferase: hisC_1, hisC_2.

GABA (gamma-Aminobutyrate) shunt (module M00027, partly present)
1) L-Glutamate <=> 4-Aminobutanoate. L-Glutamate <=> 4-Aminobutanoate + CO2 (R00261, EC 4.1.1.15). Catalysed by glutamate decarboxylase: gadB.
2) 4-Aminobutanoate <=> Succinate semialdehyde. Reaction R01648 or R10178. No gene is listed for this step.
3) Succinate semialdehyde <=> Succinate. Succinate semialdehyde + NAD+ + H2O <=> Succinate + NADH + H+ (R00713, EC 1.2.1.16). Catalysed by succinate-semialdehyde dehydrogenase / glutarate-semialdehyde dehydrogenase: FUAX_51210. Alternatively: Succinate semialdehyde + NADP+ + H2O <=> Succinate + NADPH + H+ (R00714, EC 1.2.1.16, 1.2.1.79). Catalysed by succinate-semialdehyde dehydrogenase / glutarate-semialdehyde dehydrogenase: FUAX_51210.

Coenzyme M biosynthesis (module M00358, partly present)
1) Phosphoenolpyruvate <=> (2R)-O-Phospho-3-sulfolactate. (2R)-O-Phospho-3-sulfolactate <=> Sulfite + Phosphoenolpyruvate (R07476, EC 4.4.1.19). Catalysed by phosphosulfolactate synthase: FUAX_06020.
2) (2R)-O-Phospho-3-sulfolactate <=> (2R)-3-Sulfolactate. (2R)-O-Phospho-3-sulfolactate + H2O <=> (2R)-3-Sulfolactate + Orthophosphate (R05789, EC 3.1.3.71). Catalysed by 2-phosphosulfolactate phosphatase: comB (FUAX_13280).
3) (2R)-3-Sulfolactate <=> 3-Sulfopyruvate. (2R)-3-Sulfolactate + NAD+ <=> 3-Sulfopyruvate + NADH + H+ (R07136, EC 1.1.1.337, 1.1.1.37). Catalysed by malate dehydrogenase: mdh; L-2-hydroxycarboxylate dehydrogenase (NAD+): FUAX_10320.
4) 3-Sulfopyruvate <=> Sulfoacetaldehyde. Reaction R05774. No gene is listed for this step.
5) Sulfoacetaldehyde <=> Coenzyme M. Reaction R09153. No gene is listed for this step.

C10-C20 isoprenoid biosynthesis, bacteria (module M00364, partly present)
1) Dimethylallyl diphosphate + Isopentenyl diphosphate <=> Geranyl diphosphate. Dimethylallyl diphosphate + Isopentenyl diphosphate <=> Diphosphate + Geranyl diphosphate (R01658, EC 2.5.1.1). Catalysed by geranylgeranyl diphosphate synthase, type II: FUAX_09140.
2) Geranyl diphosphate + Isopentenyl diphosphate <=> trans,trans-Farnesyl diphosphate. Geranyl diphosphate + Isopentenyl diphosphate <=> Diphosphate + trans,trans-Farnesyl diphosphate (R02003, EC 2.5.1.10). Catalysed by geranylgeranyl diphosphate synthase, type II: FUAX_09140.
3) trans,trans-Farnesyl diphosphate + Isopentenyl diphosphate <=> Geranylgeranyl diphosphate. trans,trans-Farnesyl diphosphate + Isopentenyl diphosphate <=> Diphosphate + Geranylgeranyl diphosphate (R02061, EC 2.5.1.29). Catalysed by geranylgeranyl diphosphate synthase, type II: FUAX_09140.

Methionine degradation (module M00035, partly present)
1) L-Methionine <=> S-Adenosyl-L-methionine. Orthophosphate + Diphosphate + S-Adenosyl-L-methionine <=> ATP + L-Methionine + H2O (R00177, EC 2.5.1.6). Catalysed by S-adenosylmethionine synthetase: metK (FUAX_05490).
2) S-Adenosyl-L-methionine <=> S-Adenosyl-L-homocysteine. S-Adenosyl-L-methionine + DNA cytosine <=> S-Adenosyl-L-homocysteine + 5-Methylcytosine in DNA (R04858, EC 2.1.1.37). Catalysed by DNA (cytosine-5)-methyltransferase 1: FUAX_01270, FUAX_05430, hpaIIM (FUAX_35660).
3) S-Adenosyl-L-homocysteine <=> L-Homocysteine. S-Adenosyl-L-homocysteine + H2O <=> Adenosine + L-Homocysteine (R00192, EC 3.13.2.1). Catalysed by adenosylhomocysteinase: ahcY (FUAX_04150).
4) L-Serine + L-Homocysteine <=> L-Cystathionine. Reaction R01290. No gene is listed for this step.

Polyamine biosynthesis, arginine => agmatine => putrescine => spermidine (module M00133, partly present)
1) L-Arginine <=> Agmatine. L-Arginine <=> Agmatine + CO2 (R00566, EC 4.1.1.19). Catalysed by arginine decarboxylase: speA (FUAX_13600).
2) Agmatine <=> Putrescine. Agmatine + H2O <=> Putrescine + Urea (R01157, EC 3.5.3.11). Catalysed by agmatinase: speB (FUAX_13310).
3) New starting compound: S-Adenosyl-L-methionine <=> S-Adenosylmethioninamine. Reaction R00178. No gene is listed for this step.
4) S-Adenosylmethioninamine + Putrescine <=> Spermidine. S-Adenosylmethioninamine + Putrescine <=> 5'-Methylthioadenosine + Spermidine (R01920, EC 2.5.1.16). Catalysed by spermidine synthase: speE2 (FUAX_08610), FUAX_09110, FUAX_13300.

Assimilatory sulfate reduction, sulfate => H2S (module M00176, partly present)
1) Sulfate <=> Adenylyl sulfate. ATP + Sulfate <=> Diphosphate + Adenylyl sulfate (R00529, EC 2.7.7.4). Catalysed by sulfate adenylyltransferase subunit 1: cysN (FUAX_29110); sulfate adenylyltransferase subunit 2: cysD_1 (FUAX_29120).
2) Adenylyl sulfate <=> 3'-Phosphoadenylyl sulfate. ATP + Adenylyl sulfate <=> ADP + 3'-Phosphoadenylyl sulfate (R00509, EC 2.7.1.25). Catalysed by adenylylsulfate kinase: cysC (FUAX_29130).
3) 3'-Phosphoadenylyl sulfate <=> Sulfite. Thioredoxin + 3'-Phosphoadenylyl sulfate <=> Thioredoxin disulfide + Sulfite + Adenosine 3',5'-bisphosphate (R02021, EC 1.8.4.8). Catalysed by phosphoadenosine phosphosulfate reductase: FUAX_22790.
4) Sulfite <=> Hydrogen sulfide. Reaction R00858 or R00859. No gene is listed for this step.

Isoleucine biosynthesis, pyruvate => 2-oxobutanoate (module M00535, partly present)
1) Pyruvate <=> (R)-2-Methylmalate. Reaction R07399. No gene is listed for this step.
2) (R)-2-Methylmalate <=> 2-Methylmaleate. (R)-2-Methylmalate <=> 2-Methylmaleate + H2O (R03896, EC 4.2.1.35). Catalysed by 3-isopropylmalate/(R)-2-methylmalate dehydratase large subunit: leuC; 3-isopropylmalate/(R)-2-methylmalate dehydratase small subunit: FUAX_03880.
3) 2-Methylmaleate <=> D-erythro-3-Methylmalate. 2-Methylmaleate + H2O <=> D-erythro-3-Methylmalate (R03898, EC 4.2.1.35). Catalysed by 3-isopropylmalate/(R)-2-methylmalate dehydratase large subunit: leuC; 3-isopropylmalate/(R)-2-methylmalate dehydratase small subunit: FUAX_03880.
4) D-erythro-3-Methylmalate <=> 2-Oxobutanoate. 2-Oxobutanoate + CO2 + NADH + H+ <=> D-erythro-3-Methylmalate + NAD+ (R00994, EC 1.1.1.85). Catalysed by 3-isopropylmalate dehydrogenase: leuB_2.

Trehalose biosynthesis, D-glucose-1P => trehalose (module M00565, partly present)
1) D-Glucose 1-phosphate <=> ADP-glucose. Reaction R00948. No gene is listed for this step.
2) ADP-glucose <=> Amylose. ADP-glucose + Amylose <=> ADP + Amylose (R02421, EC 2.4.1.21). Catalysed by starch synthase: FUAX_01120.
3) Amylose <=> Starch (R02110, EC 2.4.1.18). Catalysed by 1,4-alpha-glucan branching enzyme: glgB (FUAX_36230).
4) Starch <=> Maltodextrin. Starch + n H2O <=> (n+1) Maltodextrin (R11261, EC 3.2.1.68). Catalysed by isoamylase: glgX-1 (FUAX_07780).
5) Maltodextrin <=> 1-alpha-D-[(1->4)-alpha-D-Glucosyl](n-1)-alpha-D-glucopyranoside. Reaction R01824. No gene is listed for this step.
6) 1-alpha-D-[(1->4)-alpha-D-Glucosyl](n-1)-alpha-D-glucopyranoside <=> alpha,alpha-Trehalose. Reaction R11256. No gene is listed for this step.

Hydroxyproline degradation, trans-4-hydroxy-L-proline => 2-oxoglutarate (module M00948, partly present)
1) Hydroxyproline <=> cis-4-Hydroxy-D-proline (R03296, EC 5.1.1.8). Catalysed by 4-hydroxyproline epimerase: FUAX_31240.
2) cis-4-Hydroxy-D-proline <=> 1-Pyrroline-4-hydroxy-2-carboxylate. Reaction R11428. No gene is listed for this step.
3) 1-Pyrroline-4-hydroxy-2-carboxylate <=> 2,5-Dioxopentanoate. 1-Pyrroline-4-hydroxy-2-carboxylate + H2O <=> 2,5-Dioxopentanoate + Ammonia (R02280, EC 3.5.4.22). Catalysed by 1-pyrroline-4-hydroxy-2-carboxylate deaminase: FUAX_31210.
4) 2,5-Dioxopentanoate <=> 2-Oxoglutarate. 2,5-Dioxopentanoate + NADP+ + H2O <=> 2-Oxoglutarate + NADPH + H+ (R00264, EC 1.2.1.26). Catalysed by 2,5-dioxopentanoate dehydrogenase: aldH (FUAX_31220).

Thiamine salvage pathway, HMP/HET => TMP (module M00899, partly present)
1) 5-(2-Hydroxyethyl)-4-methylthiazole <=> 4-Methyl-5-(2-phosphooxyethyl)thiazole. Reaction R04448. No gene is listed for this step.
2) New starting compound: 4-Amino-5-hydroxymethyl-2-methylpyrimidine <=> 4-Amino-2-methyl-5-(phosphooxymethyl)pyrimidine. ATP + 4-Amino-5-hydroxymethyl-2-methylpyrimidine <=> ADP + 4-Amino-2-methyl-5-(phosphooxymethyl)pyrimidine (R03471, EC 2.7.1.49). Catalysed by hydroxymethylpyrimidine/phosphomethylpyrimidine kinase: FUAX_09580.
3) 4-Amino-2-methyl-5-(phosphooxymethyl)pyrimidine <=> 4-Amino-5-hydroxymethyl-2-methylpyrimidine diphosphate. Reaction R04509 (FUAX_09580), as in step 7 of module M00127.
4) 4-Amino-5-hydroxymethyl-2-methylpyrimidine diphosphate + 4-Methyl-5-(2-phosphooxyethyl)thiazole <=> Thiamin monophosphate. 4-Amino-5-hydroxymethyl-2-methylpyrimidine diphosphate + 4-Methyl-5-(2-phosphooxyethyl)thiazole <=> Diphosphate + Thiamin monophosphate (R03223, EC 2.5.1.3). Catalysed by thiamine-phosphate pyrophosphorylase: thiE, thiE1.

Propanoyl-CoA metabolism, propanoyl-CoA => succinyl-CoA (module M00741, partly present)
1) Propanoyl-CoA <=> (S)-Methylmalonyl-CoA. Reaction R01859. No gene is listed for this step.
2) (S)-Methylmalonyl-CoA <=> (R)-Methylmalonyl-CoA. (R)-Methylmalonyl-CoA <=> (S)-Methylmalonyl-CoA (R02765, EC 5.1.99.1). Catalysed by methylmalonyl-CoA/ethylmalonyl-CoA epimerase: FUAX_16020.
3) (R)-Methylmalonyl-CoA <=> Succinyl-CoA (R00833, EC 5.4.99.2). Catalysed by methylmalonyl-CoA mutase: mcm3 (FUAX_15950), mcm2 (FUAX_15960).

Glycogen degradation, glycogen => glucose-6P (module M00855, partly present)
1) Starch <=> D-Glucose 1-phosphate. Starch + Orthophosphate <=> Amylose + D-Glucose 1-phosphate (R02111, EC 2.4.1.1). Catalysed by glycogen phosphorylase: FUAX_37570; 4-alpha-glucanotransferase: FUAX_32180.
2) D-Glucose 1-phosphate <=> D-Glucose 6-phosphate (R08639, EC 5.4.2.2). Catalysed by phosphoglucomutase: FUAX_23340.

Guanine ribonucleotide degradation, GMP => Urate (module M00959, partly present)
1) GMP <=> Guanosine. GMP + H2O <=> Guanosine + Orthophosphate (R01227, EC 3.1.3.5). Catalysed by 5'/3'-nucleotidase: surE (FUAX_11840); 5'-nucleotidase / UDP-sugar diphosphatase: FUAX_11520.
2) Guanosine <=> Guanine. Guanosine + Orthophosphate <=> Guanine + alpha-D-Ribose 1-phosphate (R02147, EC 2.4.2.1). Catalysed by purine-nucleoside phosphorylase: deoD (FUAX_52200).
3) Guanine <=> Xanthine. Reaction R01676. No gene is listed for this step.
4) Xanthine <=> Urate. Reaction R02103 or R02107. No gene is listed for this step.

GDP-DDmanHep biosynthesis, sedoheptulose-7P => GDP-DDmanHep (module M01028, partly present)
1) Sedoheptulose 7-phosphate <=> D-glycero-alpha-D-manno-Heptose 7-phosphate (R09769, EC 5.3.1.28). Catalysed by D-sedoheptulose 7-phosphate isomerase: gmhA.
2) D-glycero-alpha-D-manno-Heptose 7-phosphate <=> D-glycero-alpha-D-manno-Heptose 1,7-bisphosphate. Reaction R09770. No gene is listed for this step.
3) D-glycero-alpha-D-manno-Heptose 1,7-bisphosphate <=> D-glycero-alpha-D-manno-Heptose 1-phosphate. D-glycero-alpha-D-manno-Heptose 1,7-bisphosphate + H2O <=> D-glycero-alpha-D-manno-Heptose 1-phosphate + Orthophosphate (R09771, EC 3.1.3.83). Catalysed by D-glycero-D-manno-heptose 1,7-bisphosphate phosphatase: gmhB.
4) D-glycero-alpha-D-manno-Heptose 1-phosphate <=> GDP-D-glycero-alpha-D-manno-heptose. Reaction R09772. No gene is listed for this step.

Lutein biosynthesis, plants, lycopene => lutein (module M01040, partly present)
1) Lycopene <=> delta-Carotene. Reaction R06963. No gene is listed for this step.
2) delta-Carotene <=> alpha-Carotene (R06962, EC 5.5.1.19). Catalysed by lycopene beta-cyclase: FUAX_35500.
3) alpha-Carotene <=> Zeinoxanthin. alpha-Carotene + 2 Reduced ferredoxin + H+ + Oxygen <=> Zeinoxanthin + 2 Oxidized ferredoxin + H2O (R07530, EC 1.14.15.24). Catalysed by beta-carotene 3-hydroxylase: crtZ.
4) Zeinoxanthin <=> Lutein. Reaction R07531. No gene is listed for this step.

Further reactions
  3-Hydroxypropionyl-CoA <=> Propenoyl-CoA. 3-Hydroxypropionyl-CoA <=> Propenoyl-CoA + H2O (R03045, EC 4.2.1.17). Catalysed by 3-hydroxyacyl-CoA dehydrogenase / enoyl-CoA hydratase / 3-hydroxybutyryl-CoA epimerase: fadJ.
  2-Hydroxymuconate <=> gamma-Oxalocrotonate (R03966, EC 5.3.2.6). Catalysed by 4-oxalocrotonate tautomerase: FUAX_32750.
  2-Hydroxy-5-methyl-cis,cis-muconate <=> 2-Oxo-5-methyl-cis-muconate (R05389, EC 5.3.2.6). Catalysed by 4-oxalocrotonate tautomerase: FUAX_32750.
  3-Oxo-OPC8-CoA <=> OPC6-CoA. OPC6-CoA + Acetyl-CoA <=> CoA + 3-Oxo-OPC8-CoA (R07891, EC 2.3.1.16). Catalysed by acetyl-CoA acyltransferase: FUAX_36150.
  3-Oxo-OPC6-CoA <=> OPC4-CoA. OPC4-CoA + Acetyl-CoA <=> CoA + 3-Oxo-OPC6-CoA (R07895, EC 2.3.1.16). Catalysed by acetyl-CoA acyltransferase: FUAX_36150.
  3-Oxo-OPC4-CoA <=> (+)-7-Isojasmonic acid CoA. (+)-7-Isojasmonic acid CoA + Acetyl-CoA <=> CoA + 3-Oxo-OPC4-CoA (R07899, EC 2.3.1.16). Catalysed by acetyl-CoA acyltransferase: FUAX_36150.
  (2S)-Ethylmalonyl-CoA <=> (2R)-Ethylmalonyl-CoA (R09979, EC 5.1.99.1). Catalysed by methylmalonyl-CoA/ethylmalonyl-CoA epimerase: FUAX_16020.
  2-Oxoglutarate <=> L-Glutamate. L-Glutamate + NADP+ + H2O <=> 2-Oxoglutarate + Ammonia + NADPH + H+ (R00248, EC 1.4.1.13, 1.4.1.3). Catalysed by glutamate dehydrogenase (NAD(P)+): gdhA (FUAX_04180); glutamate synthase (NADPH) large chain: FUAX_01220; glutamate synthase (NADPH) small chain: gltD (FUAX_01230).
  D-Erythrose 4-phosphate + Glycerone phosphate <=> Sedoheptulose 1,7-bisphosphate. Sedoheptulose 1,7-bisphosphate <=> Glycerone phosphate + D-Erythrose 4-phosphate (R01829, EC 4.1.2.13). Catalysed by fructose-bisphosphate aldolase, class II: FUAX_05330, fbaA; fructose-bisphosphate aldolase, class I: FUAX_46810.
  5'-Methylthioadenosine <=> 5-Methylthio-D-ribose. 5'-Methylthioadenosine + H2O <=> Adenine + 5-Methylthio-D-ribose (R01401, EC 3.2.2.9). Catalysed by adenosylhomocysteine nucleosidase: mtnN (FUAX_29780).
  15-cis-Phytoene <=> all-trans-Phytofluene. 15-cis-Phytoene + Acceptor <=> all-trans-Phytofluene + Reduced acceptor (R09692, EC 1.3.99.28, 1.3.99.29, 1.3.99.31). Catalysed by phytoene desaturase: crtI (FUAX_08070).
  all-trans-Phytofluene <=> all-trans-zeta-Carotene. all-trans-Phytofluene + Acceptor <=> all-trans-zeta-Carotene + Reduced acceptor (R04787, EC 1.3.99.28, 1.3.99.29, 1.3.99.31). Catalysed by phytoene desaturase: crtI.
